AGORA2 Staphylococcus aureus subsp aureus VRS3a: NAD metabolism
Organism: Staphylococcus aureus subsp aureus VRS3a
10 reactions and 8 genes.

1. NAD Kinase, EC 2.7.1.23
   ATP + NAD+ => ADP + H+ + NADP+  (cytosol)
   Genes: MQE_RS09045

2. NAD kinase (dTTP), EC 2.7.1.23
   dTTP + NAD+ => dTDP + H+ + NADP+  (cytosol)
   Genes: MQE_RS09045

3. Purine-Nucleoside Phosphorylase, EC 2.4.2.-, 2.4.2.1
   phosphate + N-Ribosylnicotinamide <=> H+ + Nicotinamide + alpha-D-Ribose 1-phosphate  (cytosol)
   Genes: MQE_RS05000 or MQE_RS14870

4. nicotinamidase, EC 3.5.1.19
   H2O + Nicotinamide => Nicotinate + Ammonium  (cytosol)
   Genes: MQE_RS14070

5. NAPRTase, EC 2.4.2.11
   H+ + Nicotinate + 5-Phospho-alpha-D-ribose 1-diphosphate => Nicotinate D-ribonucleotide + Diphosphate  (cytosol)
   Genes: MQE_RS14035

6. Nicotinate-Nucleotide Adenylyltransferase, EC 2.7.7.1, 2.7.7.18
   ATP + H+ + Nicotinate D-ribonucleotide => Deamino-NAD+ + Diphosphate  (cytosol)
   Genes: 1116216.3.1430_4.peg

7. NAD synthase (nh3), EC 6.3.1.5, 6.3.5.1
   ATP + Deamino-NAD+ + Ammonium => AMP + H+ + NAD+ + Diphosphate  (cytosol)
   Genes: 1116216.3.1769.peg

8. Nicotinate-nucleotide dimethylbenzimidazole phosphoribosyltransferase, EC 2.4.2.21
   5,6-Dimethylbenzimidazole + Nicotinate D-ribonucleotide => N1-(5-Phospho-alpha-D-ribosyl)-5,6-dimethylbenzimidazole + H+ + Nicotinate  (cytosol)

9. nucleotide phosphatase, EC 2.4.2.1
   H+ + Nicotinate + alpha-D-Ribose 1-phosphate <=> Nicotinate D-ribonucleoside + phosphate  (cytosol)
   Genes: MQE_RS05000 or MQE_RS14870

10. Nicotinate D-Ribonucleotide Phosphohydrolase, EC 3.1.3.-, 3.1.3.5
   H2O + Nicotinate D-ribonucleotide => Nicotinate D-ribonucleoside + phosphate  (cytosol)
   Genes: MQE_RS18085

Genes: MQE_RS09045, 1116216.3.1769.peg, MQE_RS14035, MQE_RS14070, 1116216.3.1430_4.peg, MQE_RS05000, MQE_RS14870, MQE_RS18085